One subsystem of EromaleaeSJ2008 (maureencarey/paradigm), a genome-scale metabolic model of an organism or community that the file does not name: 105 reactions and 6 genes.
The model file names no subsystems; reactions are grouped by the subsystem or pathway that their identifiers have in BiGG, VMH, KEGG or MetaCyc, so a group may be only a fragment of its pathway.

- D-Glyceraldehyde + H+ + NADPH → Glycerol + NADP+ in the cytosol. Alcohol dehydrogenase  glycerol  NADP (EC 1.1.1.2, 1.1.1.72, 1.1.1.21, 1.1.1.372), encoded by EROM_010770-t26_1-p1.
- Glycerol + NADP+ → Dihydroxyacetone + H+ + NADPH in the cytosol. Glycerol dehydrogenase  NADP dependent (EC 1.1.1.156), encoded by EROM_010770-t26_1-p1.
- Glycerol 3-phosphate + Palmitoyl-CoA (n-C16:0CoA) → 1-hexadecanoyl-sn-glycerol 3-phosphate + CoA in the cytosol. Glycerol-3-phosphate: acyl-coa acyltransferase (16:0) (EC 2.3.1.15), encoded by EROM_100190-t26_1-p1.
- H2O + 1-hexadecanoyl,2-(9Z)-octadecenoyl-sn-glycerol 3-phosphate → 1,2-Diacyl-sn-glycerol (1-hexadecanoyl,2-(9Z)-octadecenoyl, 16:0/18:1(9Z)) + Phosphate in the cytosol. Phosphatidate phosphatase (16:0/18:1(9Z)), no gene assigned.
- 1,2-Diacyl-sn-glycerol (1-hexadecanoyl,2-(9Z)-octadecenoyl, 16:0/18:1(9Z)) + Octadecanoyl-coa → CoA + Triacylglycerol (16:0/18:1(9Z)/18:0) in the cytosol. Acyl-CoA: diacylglycerol acyltransferase (18:0), encoded by EROM_100180-t26_1-p1.
- H2O + Triacylglycerol (16:0/18:1(9Z)/18:0) → 1,2-Diacyl-sn-glycerol (1-hexadecanoyl,2-(9Z)-octadecenoyl, 16:0/18:1(9Z)) + H+ + Octadecanoate (n-C18:0) in the cytosol. Triacylglycerol acylhydrolase (16:0/18:1(9Z)/18:0), encoded by EROM_040280-t26_1-p1.
- 1,2-Diacyl-sn-glycerol (1-hexadecanoyl,2-(9Z)-octadecenoyl, 16:0/18:1(9Z)) + (11Z)-octadecenoyl-coa → CoA + Triacylglycerol (16:0/18:1(9Z)/18:1(11Z)) in the cytosol. Acyl-CoA: diacylglycerol acyltransferase (18:1(11Z)), encoded by EROM_100180-t26_1-p1.
- H2O + Triacylglycerol (16:0/18:1(9Z)/18:1(11Z)) → 1,2-Diacyl-sn-glycerol (1-hexadecanoyl,2-(9Z)-octadecenoyl, 16:0/18:1(9Z)) + H+ + Octadecenoate (n-C18:1) in the cytosol. Triacylglycerol acylhydrolase (16:0/18:1(9Z)/18:1(11Z)), encoded by EROM_040280-t26_1-p1.
- 1,2-Diacyl-sn-glycerol (1-hexadecanoyl,2-(9Z)-octadecenoyl, 16:0/18:1(9Z)) + (9Z)-octadecenoyl-coa → CoA + Triacylglycerol (16:0/18:1(9Z)/18:1(9Z)) in the cytosol. Acyl-CoA: diacylglycerol acyltransferase (18:1(9Z)), encoded by EROM_100180-t26_1-p1.
- H2O + Triacylglycerol (16:0/18:1(9Z)/18:1(9Z)) → 1,2-Diacyl-sn-glycerol (1-hexadecanoyl,2-(9Z)-octadecenoyl, 16:0/18:1(9Z)) + H+ + Octadecenoate (18:1(9Z)) in the cytosol. Triacylglycerol acylhydrolase (16:0/18:1(9Z)/18:1(9Z)), encoded by EROM_040280-t26_1-p1.
- 1,2-Diacyl-sn-glycerol (1-hexadecanoyl,2-(9Z)-octadecenoyl, 16:0/18:1(9Z)) + Pinolenyl-coa → CoA + Triacylglycerol (16:0/18:1(9Z)/18:3(5Z,9Z,12Z)) in the cytosol. Acyl-CoA: diacylglycerol acyltransferase (18:3(5Z,9Z,12Z)), encoded by EROM_100180-t26_1-p1.
- H2O + Triacylglycerol (16:0/18:1(9Z)/18:3(5Z,9Z,12Z)) → 1,2-Diacyl-sn-glycerol (1-hexadecanoyl,2-(9Z)-octadecenoyl, 16:0/18:1(9Z)) + H+ + Pinolenic acid (18:3(5Z,9Z,12Z)) in the cytosol. Triacylglycerol acylhydrolase (16:0/18:1(9Z)/18:3(5Z,9Z,12Z)), encoded by EROM_040280-t26_1-p1.
- 1,2-Diacyl-sn-glycerol (1-hexadecanoyl,2-(9Z)-octadecenoyl, 16:0/18:1(9Z)) + Coniferonyl-coa → CoA + Triacylglycerol (16:0/18:1(9Z)/18:4(5Z,9Z,12Z,15Z)) in the cytosol. Acyl-CoA: diacylglycerol acyltransferase (18:4(5Z,9Z,12Z,15Z)), encoded by EROM_100180-t26_1-p1.
- H2O + Triacylglycerol (16:0/18:1(9Z)/18:4(5Z,9Z,12Z,15Z)) → 1,2-Diacyl-sn-glycerol (1-hexadecanoyl,2-(9Z)-octadecenoyl, 16:0/18:1(9Z)) + Coniferonic acid (18:4(5Z,9Z,12Z,15Z)) in the cytosol. Triacylglycerol acylhydrolase (16:0/18:1(9Z)/18:4(5Z,9Z,12Z,15Z)), encoded by EROM_040280-t26_1-p1.
- 1,2-Diacyl-sn-glycerol (1-hexadecanoyl,2-(9Z)-octadecenoyl, 16:0/18:1(9Z)) + Palmitoyl-CoA (n-C16:0CoA) → CoA + Triacylglycerol (16:0/18:1(9Z)/16:0) in the cytosol. Acyl-CoA: diacylglycerol acyltransferase (16:0), encoded by EROM_100180-t26_1-p1.
- H2O + Triacylglycerol (16:0/18:1(9Z)/16:0) → 1,2-Diacyl-sn-glycerol (1-hexadecanoyl,2-(9Z)-octadecenoyl, 16:0/18:1(9Z)) + H+ + Hexadecanoate (n-C16:0) in the cytosol. Triacylglycerol acylhydrolase (16:0/18:1(9Z)/16:0), encoded by EROM_040280-t26_1-p1.
- 1,2-Diacyl-sn-glycerol (1-hexadecanoyl,2-(9Z)-octadecenoyl, 16:0/18:1(9Z)) + H2O → H+ + 1-monoacylglycerol (16:0) + Octadecenoate (18:1(9Z)) in the cytosol. 1,2-diacyl-sn-glycerol acylhydrolase (16:0/18:1(9Z)), encoded by EROM_040280-t26_1-p1.
- ATP + CoA + Octadecenoate (18:1(9Z)) → AMP + (9Z)-octadecenoyl-coa + Diphosphate in the cytosol. Long-chain acyl-CoA synthetase (18:1(9Z)), encoded by EROM_100770-t26_1-p1 or EROM_100790-t26_1-p1.
- 1,2-Diacyl-sn-glycerol (1-hexadecanoyl,2-(11Z)-octadecenoyl, 16:0/18:1(11Z)) + (9Z)-octadecenoyl-coa → CoA + Triacylglycerol (16:0/18:1(11Z)/18:1(9Z)) in the cytosol. Acyl-CoA: diacylglycerol acyltransferase (18:1(9Z)), encoded by EROM_100180-t26_1-p1.
- H2O + Triacylglycerol (16:0/18:1(11Z)/18:1(9Z)) → 1,2-Diacyl-sn-glycerol (1-hexadecanoyl,2-(11Z)-octadecenoyl, 16:0/18:1(11Z)) + H+ + Octadecenoate (18:1(9Z)) in the cytosol. Triacylglycerol acylhydrolase (16:0/18:1(11Z)/18:1(9Z)), encoded by EROM_040280-t26_1-p1.
- 1,2-Diacyl-sn-glycerol (1-hexadecanoyl,2-(11Z)-octadecenoyl, 16:0/18:1(11Z)) + Octadecanoyl-coa → CoA + Triacylglycerol (16:0/18:1(11Z)/18:0) in the cytosol. Acyl-CoA: diacylglycerol acyltransferase (18:0), encoded by EROM_100180-t26_1-p1.
- H2O + Triacylglycerol (16:0/18:1(11Z)/18:0) → 1,2-Diacyl-sn-glycerol (1-hexadecanoyl,2-(11Z)-octadecenoyl, 16:0/18:1(11Z)) + H+ + Octadecanoate (n-C18:0) in the cytosol. Triacylglycerol acylhydrolase (16:0/18:1(11Z)/18:0), encoded by EROM_040280-t26_1-p1.
- 1,2-Diacyl-sn-glycerol (1-hexadecanoyl,2-(11Z)-octadecenoyl, 16:0/18:1(11Z)) + (11Z)-octadecenoyl-coa → CoA + Triacylglycerol (16:0/18:1(11Z)/18:1(11Z)) in the cytosol. Acyl-CoA: diacylglycerol acyltransferase (18:1(11Z)), encoded by EROM_100180-t26_1-p1.
- H2O + Triacylglycerol (16:0/18:1(11Z)/18:1(11Z)) → 1,2-Diacyl-sn-glycerol (1-hexadecanoyl,2-(11Z)-octadecenoyl, 16:0/18:1(11Z)) + H+ + Octadecenoate (n-C18:1) in the cytosol. Triacylglycerol acylhydrolase (16:0/18:1(11Z)/18:1(11Z)), encoded by EROM_040280-t26_1-p1.
- 1,2-Diacyl-sn-glycerol (1-hexadecanoyl,2-(11Z)-octadecenoyl, 16:0/18:1(11Z)) + Pinolenyl-coa → CoA + Triacylglycerol (16:0/18:1(11Z)/18:3(5Z,9Z,12Z)) in the cytosol. Acyl-CoA: diacylglycerol acyltransferase (18:3(5Z,9Z,12Z)), encoded by EROM_100180-t26_1-p1.
- H2O + Triacylglycerol (16:0/18:1(11Z)/18:3(5Z,9Z,12Z)) → 1,2-Diacyl-sn-glycerol (1-hexadecanoyl,2-(11Z)-octadecenoyl, 16:0/18:1(11Z)) + H+ + Pinolenic acid (18:3(5Z,9Z,12Z)) in the cytosol. Triacylglycerol acylhydrolase (16:0/18:1(11Z)/18:3(5Z,9Z,12Z)), encoded by EROM_040280-t26_1-p1.
- 1,2-Diacyl-sn-glycerol (1-hexadecanoyl,2-(11Z)-octadecenoyl, 16:0/18:1(11Z)) + H2O → H+ + 1-monoacylglycerol (16:0) + Octadecenoate (n-C18:1) in the cytosol. 1,2-diacyl-sn-glycerol acylhydrolase (16:0/18:1(11Z)), encoded by EROM_040280-t26_1-p1.
- ATP + CoA + Octadecenoate (n-C18:1) → AMP + (11Z)-octadecenoyl-coa + Diphosphate in the cytosol. Long-chain acyl-CoA synthetase (18:1(11Z)), encoded by EROM_100770-t26_1-p1 or EROM_100790-t26_1-p1.
- 1,2-Diacyl-sn-glycerol (1-octadecanoyl,2-(9Z)-octadecenoyl, 18:0/18:1(9Z)) + (11Z)-octadecenoyl-coa → CoA + Triacylglycerol (18:0/18:1(9Z)/18:1(11Z)) in the cytosol. Acyl-CoA: diacylglycerol acyltransferase (18:1(11Z)), encoded by EROM_100180-t26_1-p1.
- H2O + Triacylglycerol (18:0/18:1(9Z)/18:1(11Z)) → 1,2-Diacyl-sn-glycerol (1-octadecanoyl,2-(9Z)-octadecenoyl, 18:0/18:1(9Z)) + H+ + Octadecenoate (n-C18:1) in the cytosol. Triacylglycerol acylhydrolase (18:0/18:1(9Z)/18:1(11Z)), encoded by EROM_040280-t26_1-p1.
- 1,2-Diacyl-sn-glycerol (1-octadecanoyl,2-(9Z)-octadecenoyl, 18:0/18:1(9Z)) + Coniferonyl-coa → CoA + Triacylglycerol (18:0/18:1(9Z)/18:4(5Z,9Z,12Z,15Z)) in the cytosol. Acyl-CoA: diacylglycerol acyltransferase (18:4(5Z,9Z,12Z,15Z)), encoded by EROM_100180-t26_1-p1.
- H2O + Triacylglycerol (18:0/18:1(9Z)/18:4(5Z,9Z,12Z,15Z)) → 1,2-Diacyl-sn-glycerol (1-octadecanoyl,2-(9Z)-octadecenoyl, 18:0/18:1(9Z)) + Coniferonic acid (18:4(5Z,9Z,12Z,15Z)) in the cytosol. Triacylglycerol acylhydrolase (18:0/18:1(9Z)/18:4(5Z,9Z,12Z,15Z)), encoded by EROM_040280-t26_1-p1.
- 1,2-Diacyl-sn-glycerol (1-octadecanoyl,2-(9Z)-octadecenoyl, 18:0/18:1(9Z)) + H2O → H+ + 1-monoacylglycerol (18:0) + Octadecenoate (18:1(9Z)) in the cytosol. 1,2-diacyl-sn-glycerol acylhydrolase (18:0/18:1(9Z)), encoded by EROM_040280-t26_1-p1.
- 1,2-Diacyl-sn-glycerol (1-octadecanoyl,2-(9Z)-octadecenoyl, 18:0/18:1(9Z)) + Palmitoyl-CoA (n-C16:0CoA) → CoA + Triacylglycerol (18:0/18:1(9Z)/16:0) in the cytosol. Acyl-CoA: diacylglycerol acyltransferase (16:0), encoded by EROM_100180-t26_1-p1.
- H2O + Triacylglycerol (18:0/18:1(9Z)/16:0) → 1,2-Diacyl-sn-glycerol (1-octadecanoyl,2-(9Z)-octadecenoyl, 18:0/18:1(9Z)) + H+ + Hexadecanoate (n-C16:0) in the cytosol. Triacylglycerol acylhydrolase (18:0/18:1(9Z)/16:0), encoded by EROM_040280-t26_1-p1.
- 1,2-Diacyl-sn-glycerol (1-octadecanoyl,2-(9Z)-octadecenoyl, 18:0/18:1(9Z)) + (9Z)-octadecenoyl-coa → CoA + Triacylglycerol (18:0/18:1(9Z)/18:1(9Z)) in the cytosol. Acyl-CoA: diacylglycerol acyltransferase (18:1(9Z)), encoded by EROM_100180-t26_1-p1.
- H2O + Triacylglycerol (18:0/18:1(9Z)/18:1(9Z)) → 1,2-Diacyl-sn-glycerol (1-octadecanoyl,2-(9Z)-octadecenoyl, 18:0/18:1(9Z)) + H+ + Octadecenoate (18:1(9Z)) in the cytosol. Triacylglycerol acylhydrolase (18:0/18:1(9Z)/18:1(9Z)), encoded by EROM_040280-t26_1-p1.
- 1,2-Diacyl-sn-glycerol (1-octadecanoyl,2-(9Z)-octadecenoyl, 18:0/18:1(9Z)) + Pinolenyl-coa → CoA + Triacylglycerol (18:0/18:1(9Z)/18:3(5Z,9Z,12Z)) in the cytosol. Acyl-CoA: diacylglycerol acyltransferase (18:3(5Z,9Z,12Z)), encoded by EROM_100180-t26_1-p1.
- H2O + Triacylglycerol (18:0/18:1(9Z)/18:3(5Z,9Z,12Z)) → 1,2-Diacyl-sn-glycerol (1-octadecanoyl,2-(9Z)-octadecenoyl, 18:0/18:1(9Z)) + H+ + Pinolenic acid (18:3(5Z,9Z,12Z)) in the cytosol. Triacylglycerol acylhydrolase (18:0/18:1(9Z)/18:3(5Z,9Z,12Z)), encoded by EROM_040280-t26_1-p1.
- 1,2-Diacyl-sn-glycerol (1-octadecanoyl,2-(9Z)-octadecenoyl, 18:0/18:1(9Z)) + Octadecanoyl-coa → CoA + Triacylglycerol (18:0/18:1(9Z)/18:0) in the cytosol. Acyl-CoA: diacylglycerol acyltransferase (18:0), encoded by EROM_100180-t26_1-p1.
- H2O + Triacylglycerol (18:0/18:1(9Z)/18:0) → 1,2-Diacyl-sn-glycerol (1-octadecanoyl,2-(9Z)-octadecenoyl, 18:0/18:1(9Z)) + H+ + Octadecanoate (n-C18:0) in the cytosol. Triacylglycerol acylhydrolase (18:0/18:1(9Z)/18:0), encoded by EROM_040280-t26_1-p1.
- ATP + CoA + Octadecanoate (n-C18:0) → AMP + Octadecanoyl-coa + Diphosphate in the cytosol. Long-chain acyl-CoA synthetase (18:0), encoded by EROM_100770-t26_1-p1 or EROM_100790-t26_1-p1.
- Glycerol 3-phosphate + Octadecanoyl-coa → 1-octadecanoyl-sn-glycerol 3-phosphate + CoA in the cytosol. Glycerol-3-phosphate: acyl-coa acyltransferase (18:0), encoded by EROM_100190-t26_1-p1.
- 1,2-Diacyl-sn-glycerol (1,2-di-(9Z)-octadecenoyl, 18:1(9Z)/18:1(9Z)) + Octadecanoyl-coa → CoA + Triacylglycerol (18:1(9Z)/18:1(9Z)/18:0) in the cytosol. Acyl-CoA: diacylglycerol acyltransferase (18:0), encoded by EROM_100180-t26_1-p1.
- H2O + Triacylglycerol (18:1(9Z)/18:1(9Z)/18:0) → 1,2-Diacyl-sn-glycerol (1,2-di-(9Z)-octadecenoyl, 18:1(9Z)/18:1(9Z)) + H+ + Octadecanoate (n-C18:0) in the cytosol. Triacylglycerol acylhydrolase (18:1(9Z)/18:1(9Z)/18:0), encoded by EROM_040280-t26_1-p1.
- 1,2-Diacyl-sn-glycerol (1,2-di-(9Z)-octadecenoyl, 18:1(9Z)/18:1(9Z)) + (11Z)-octadecenoyl-coa → CoA + Triacylglycerol (18:1(9Z)/18:1(9Z)/18:1(11Z)) in the cytosol. Acyl-CoA: diacylglycerol acyltransferase (18:1(11Z)), encoded by EROM_100180-t26_1-p1.
- H2O + Triacylglycerol (18:1(9Z)/18:1(9Z)/18:1(11Z)) → 1,2-Diacyl-sn-glycerol (1,2-di-(9Z)-octadecenoyl, 18:1(9Z)/18:1(9Z)) + H+ + Octadecenoate (n-C18:1) in the cytosol. Triacylglycerol acylhydrolase (18:1(9Z)/18:1(9Z)/18:1(11Z)), encoded by EROM_040280-t26_1-p1.
- 1,2-Diacyl-sn-glycerol (1,2-di-(9Z)-octadecenoyl, 18:1(9Z)/18:1(9Z)) + (9Z)-octadecenoyl-coa → CoA + Triacylglycerol (18:1(9Z)/18:1(9Z)/18:1(9Z)) in the cytosol. Acyl-CoA: diacylglycerol acyltransferase (18:1(9Z)), encoded by EROM_100180-t26_1-p1.
- H2O + Triacylglycerol (18:1(9Z)/18:1(9Z)/18:1(9Z)) → 1,2-Diacyl-sn-glycerol (1,2-di-(9Z)-octadecenoyl, 18:1(9Z)/18:1(9Z)) + H+ + Octadecenoate (18:1(9Z)) in the cytosol. Triacylglycerol acylhydrolase (18:1(9Z)/18:1(9Z)/18:1(9Z)), encoded by EROM_040280-t26_1-p1.
- 1,2-Diacyl-sn-glycerol (1,2-di-(9Z)-octadecenoyl, 18:1(9Z)/18:1(9Z)) + Pinolenyl-coa → CoA + Triacylglycerol (18:1(9Z)/18:1(9Z)/18:3(5Z,9Z,12Z)) in the cytosol. Acyl-CoA: diacylglycerol acyltransferase (18:3(5Z,9Z,12Z)), encoded by EROM_100180-t26_1-p1.
- H2O + Triacylglycerol (18:1(9Z)/18:1(9Z)/18:3(5Z,9Z,12Z)) → 1,2-Diacyl-sn-glycerol (1,2-di-(9Z)-octadecenoyl, 18:1(9Z)/18:1(9Z)) + H+ + Pinolenic acid (18:3(5Z,9Z,12Z)) in the cytosol. Triacylglycerol acylhydrolase (18:1(9Z)/18:1(9Z)/18:3(5Z,9Z,12Z)), encoded by EROM_040280-t26_1-p1.
- 1,2-Diacyl-sn-glycerol (1,2-di-(9Z)-octadecenoyl, 18:1(9Z)/18:1(9Z)) + Palmitoyl-CoA (n-C16:0CoA) → CoA + Triacylglycerol (18:1(9Z)/18:1(9Z)/16:0) in the cytosol. Acyl-CoA: diacylglycerol acyltransferase (16:0), encoded by EROM_100180-t26_1-p1.
- H2O + Triacylglycerol (18:1(9Z)/18:1(9Z)/16:0) → 1,2-Diacyl-sn-glycerol (1,2-di-(9Z)-octadecenoyl, 18:1(9Z)/18:1(9Z)) + H+ + Hexadecanoate (n-C16:0) in the cytosol. Triacylglycerol acylhydrolase (18:1(9Z)/18:1(9Z)/16:0), encoded by EROM_040280-t26_1-p1.
- 1,2-Diacyl-sn-glycerol (1,2-di-(9Z)-octadecenoyl, 18:1(9Z)/18:1(9Z)) + Coniferonyl-coa → CoA + Triacylglycerol (18:1(9Z)/18:1(9Z)/18:4(5Z,9Z,12Z,15Z)) in the cytosol. Acyl-CoA: diacylglycerol acyltransferase (18:4(5Z,9Z,12Z,15Z)), encoded by EROM_100180-t26_1-p1.
- H2O + Triacylglycerol (18:1(9Z)/18:1(9Z)/18:4(5Z,9Z,12Z,15Z)) → 1,2-Diacyl-sn-glycerol (1,2-di-(9Z)-octadecenoyl, 18:1(9Z)/18:1(9Z)) + Coniferonic acid (18:4(5Z,9Z,12Z,15Z)) in the cytosol. Triacylglycerol acylhydrolase (18:1(9Z)/18:1(9Z)/18:4(5Z,9Z,12Z,15Z)), encoded by EROM_040280-t26_1-p1.
- 1,2-Diacyl-sn-glycerol (1,2-di-(9Z)-octadecenoyl, 18:1(9Z)/18:1(9Z)) + H2O → H+ + 1-monoacylglycerol (18:1(9Z)) + Octadecenoate (18:1(9Z)) in the cytosol. 1,2-diacyl-sn-glycerol acylhydrolase (18:1(9Z)/18:1(9Z)), encoded by EROM_040280-t26_1-p1.
- 1,2-Diacyl-sn-glycerol (1,2-di-(11Z)-octadecenoyl, 18:1(11Z)/18:1(11Z)) + Octadecanoyl-coa → CoA + Triacylglycerol (18:1(11Z)/18:1(11Z)/18:0) in the cytosol. Acyl-CoA: diacylglycerol acyltransferase (18:0), encoded by EROM_100180-t26_1-p1.
- H2O + Triacylglycerol (18:1(11Z)/18:1(11Z)/18:0) → 1,2-Diacyl-sn-glycerol (1,2-di-(11Z)-octadecenoyl, 18:1(11Z)/18:1(11Z)) + H+ + Octadecanoate (n-C18:0) in the cytosol. Triacylglycerol acylhydrolase (18:1(11Z)/18:1(11Z)/18:0), encoded by EROM_040280-t26_1-p1.
- 1,2-Diacyl-sn-glycerol (1,2-di-(11Z)-octadecenoyl, 18:1(11Z)/18:1(11Z)) + Palmitoyl-CoA (n-C16:0CoA) → CoA + Triacylglycerol (18:1(11Z)/18:1(11Z)/16:0) in the cytosol. Acyl-CoA: diacylglycerol acyltransferase (16:0), encoded by EROM_100180-t26_1-p1.
- H2O + Triacylglycerol (18:1(11Z)/18:1(11Z)/16:0) → 1,2-Diacyl-sn-glycerol (1,2-di-(11Z)-octadecenoyl, 18:1(11Z)/18:1(11Z)) + H+ + Hexadecanoate (n-C16:0) in the cytosol. Triacylglycerol acylhydrolase (18:1(11Z)/18:1(11Z)/16:0), encoded by EROM_040280-t26_1-p1.
- 1,2-Diacyl-sn-glycerol (1,2-di-(11Z)-octadecenoyl, 18:1(11Z)/18:1(11Z)) + H2O → H+ + 1-monoacylglycerol (18:1(11Z)) + Octadecenoate (n-C18:1) in the cytosol. 1,2-diacyl-sn-glycerol acylhydrolase (18:1(11Z)/18:1(11Z)), encoded by EROM_040280-t26_1-p1.
- 1,2-Diacyl-sn-glycerol (1,2-di-(11Z)-octadecenoyl, 18:1(11Z)/18:1(11Z)) + (9Z)-octadecenoyl-coa → CoA + Triacylglycerol (18:1(11Z)/18:1(11Z)/18:1(9Z)) in the cytosol. Acyl-CoA: diacylglycerol acyltransferase (18:1(9Z)), encoded by EROM_100180-t26_1-p1.
- H2O + Triacylglycerol (18:1(11Z)/18:1(11Z)/18:1(9Z)) → 1,2-Diacyl-sn-glycerol (1,2-di-(11Z)-octadecenoyl, 18:1(11Z)/18:1(11Z)) + H+ + Octadecenoate (18:1(9Z)) in the cytosol. Triacylglycerol acylhydrolase (18:1(11Z)/18:1(11Z)/18:1(9Z)), encoded by EROM_040280-t26_1-p1.
- 1,2-Diacyl-sn-glycerol (1,2-di-(11Z)-octadecenoyl, 18:1(11Z)/18:1(11Z)) + Coniferonyl-coa → CoA + Triacylglycerol (18:1(11Z)/18:1(11Z)/18:4(5Z,9Z,12Z,15Z)) in the cytosol. Acyl-CoA: diacylglycerol acyltransferase (18:4(5Z,9Z,12Z,15Z)), encoded by EROM_100180-t26_1-p1.
- H2O + Triacylglycerol (18:1(11Z)/18:1(11Z)/18:4(5Z,9Z,12Z,15Z)) → 1,2-Diacyl-sn-glycerol (1,2-di-(11Z)-octadecenoyl, 18:1(11Z)/18:1(11Z)) + Coniferonic acid (18:4(5Z,9Z,12Z,15Z)) in the cytosol. Triacylglycerol acylhydrolase (18:1(11Z)/18:1(11Z)/18:4(5Z,9Z,12Z,15Z)), encoded by EROM_040280-t26_1-p1.
- 1,2-Diacyl-sn-glycerol (1,2-di-(11Z)-octadecenoyl, 18:1(11Z)/18:1(11Z)) + (11Z)-octadecenoyl-coa → CoA + Triacylglycerol (18:1(11Z)/18:1(11Z)/18:1(11Z)) in the cytosol. Acyl-CoA: diacylglycerol acyltransferase (18:1(11Z)), encoded by EROM_100180-t26_1-p1.
- H2O + Triacylglycerol (18:1(11Z)/18:1(11Z)/18:1(11Z)) → 1,2-Diacyl-sn-glycerol (1,2-di-(11Z)-octadecenoyl, 18:1(11Z)/18:1(11Z)) + H+ + Octadecenoate (n-C18:1) in the cytosol. Triacylglycerol acylhydrolase (18:1(11Z)/18:1(11Z)/18:1(11Z)), encoded by EROM_040280-t26_1-p1.
- 1,2-Diacyl-sn-glycerol (1,2-di-(11Z)-octadecenoyl, 18:1(11Z)/18:1(11Z)) + Pinolenyl-coa → CoA + Triacylglycerol (18:1(11Z)/18:1(11Z)/18:3(5Z,9Z,12Z)) in the cytosol. Acyl-CoA: diacylglycerol acyltransferase (18:3(5Z,9Z,12Z)), encoded by EROM_100180-t26_1-p1.
- H2O + Triacylglycerol (18:1(11Z)/18:1(11Z)/18:3(5Z,9Z,12Z)) → 1,2-Diacyl-sn-glycerol (1,2-di-(11Z)-octadecenoyl, 18:1(11Z)/18:1(11Z)) + H+ + Pinolenic acid (18:3(5Z,9Z,12Z)) in the cytosol. Triacylglycerol acylhydrolase (18:1(11Z)/18:1(11Z)/18:3(5Z,9Z,12Z)), encoded by EROM_040280-t26_1-p1.
- 1,2-Diacyl-sn-glycerol (1-(11Z)-octadecenoyl,2-(9Z)-octadecenoyl, 18:1(11Z)/18:1(9Z)) + Octadecanoyl-coa → CoA + Triacylglycerol (18:1(11Z)/18:1(9Z)/18:0) in the cytosol. Acyl-CoA: diacylglycerol acyltransferase (18:0), encoded by EROM_100180-t26_1-p1.
- H2O + Triacylglycerol (18:1(11Z)/18:1(9Z)/18:0) → 1,2-Diacyl-sn-glycerol (1-(11Z)-octadecenoyl,2-(9Z)-octadecenoyl, 18:1(11Z)/18:1(9Z)) + H+ + Octadecanoate (n-C18:0) in the cytosol. Triacylglycerol acylhydrolase (18:1(11Z)/18:1(9Z)/18:0), encoded by EROM_040280-t26_1-p1.
- 1,2-Diacyl-sn-glycerol (1-(11Z)-octadecenoyl,2-(9Z)-octadecenoyl, 18:1(11Z)/18:1(9Z)) + (11Z)-octadecenoyl-coa → CoA + Triacylglycerol (18:1(11Z)/18:1(9Z)/18:1(11Z)) in the cytosol. Acyl-CoA: diacylglycerol acyltransferase (18:1(11Z)), encoded by EROM_100180-t26_1-p1.
- H2O + Triacylglycerol (18:1(11Z)/18:1(9Z)/18:1(11Z)) → 1,2-Diacyl-sn-glycerol (1-(11Z)-octadecenoyl,2-(9Z)-octadecenoyl, 18:1(11Z)/18:1(9Z)) + H+ + Octadecenoate (n-C18:1) in the cytosol. Triacylglycerol acylhydrolase (18:1(11Z)/18:1(9Z)/18:1(11Z)), encoded by EROM_040280-t26_1-p1.
- 1,2-Diacyl-sn-glycerol (1-(11Z)-octadecenoyl,2-(9Z)-octadecenoyl, 18:1(11Z)/18:1(9Z)) + (9Z)-octadecenoyl-coa → CoA + Triacylglycerol (18:1(11Z)/18:1(9Z)/18:1(9Z)) in the cytosol. Acyl-CoA: diacylglycerol acyltransferase (18:1(9Z)), encoded by EROM_100180-t26_1-p1.
- H2O + Triacylglycerol (18:1(11Z)/18:1(9Z)/18:1(9Z)) → 1,2-Diacyl-sn-glycerol (1-(11Z)-octadecenoyl,2-(9Z)-octadecenoyl, 18:1(11Z)/18:1(9Z)) + H+ + Octadecenoate (18:1(9Z)) in the cytosol. Triacylglycerol acylhydrolase (18:1(11Z)/18:1(9Z)/18:1(9Z)), encoded by EROM_040280-t26_1-p1.
- 1,2-Diacyl-sn-glycerol (1-(11Z)-octadecenoyl,2-(9Z)-octadecenoyl, 18:1(11Z)/18:1(9Z)) + Coniferonyl-coa → CoA + Triacylglycerol (18:1(11Z)/18:1(9Z)/18:4(5Z,9Z,12Z,15Z)) in the cytosol. Acyl-CoA: diacylglycerol acyltransferase (18:4(5Z,9Z,12Z,15Z)), encoded by EROM_100180-t26_1-p1.
- H2O + Triacylglycerol (18:1(11Z)/18:1(9Z)/18:4(5Z,9Z,12Z,15Z)) → 1,2-Diacyl-sn-glycerol (1-(11Z)-octadecenoyl,2-(9Z)-octadecenoyl, 18:1(11Z)/18:1(9Z)) + Coniferonic acid (18:4(5Z,9Z,12Z,15Z)) in the cytosol. Triacylglycerol acylhydrolase (18:1(11Z)/18:1(9Z)/18:4(5Z,9Z,12Z,15Z)), encoded by EROM_040280-t26_1-p1.
- 1,2-Diacyl-sn-glycerol (1-(11Z)-octadecenoyl,2-(9Z)-octadecenoyl, 18:1(11Z)/18:1(9Z)) + Pinolenyl-coa → CoA + Triacylglycerol (18:1(11Z)/18:1(9Z)/18:3(5Z,9Z,12Z)) in the cytosol. Acyl-CoA: diacylglycerol acyltransferase (18:3(5Z,9Z,12Z)), encoded by EROM_100180-t26_1-p1.
- H2O + Triacylglycerol (18:1(11Z)/18:1(9Z)/18:3(5Z,9Z,12Z)) → 1,2-Diacyl-sn-glycerol (1-(11Z)-octadecenoyl,2-(9Z)-octadecenoyl, 18:1(11Z)/18:1(9Z)) + H+ + Pinolenic acid (18:3(5Z,9Z,12Z)) in the cytosol. Triacylglycerol acylhydrolase (18:1(11Z)/18:1(9Z)/18:3(5Z,9Z,12Z)), encoded by EROM_040280-t26_1-p1.
- 1,2-Diacyl-sn-glycerol (1-(11Z)-octadecenoyl,2-(9Z)-octadecenoyl, 18:1(11Z)/18:1(9Z)) + Palmitoyl-CoA (n-C16:0CoA) → CoA + Triacylglycerol (18:1(11Z)/18:1(9Z)/16:0) in the cytosol. Acyl-CoA: diacylglycerol acyltransferase (16:0), encoded by EROM_100180-t26_1-p1.
- H2O + Triacylglycerol (18:1(11Z)/18:1(9Z)/16:0) → 1,2-Diacyl-sn-glycerol (1-(11Z)-octadecenoyl,2-(9Z)-octadecenoyl, 18:1(11Z)/18:1(9Z)) + H+ + Hexadecanoate (n-C16:0) in the cytosol. Triacylglycerol acylhydrolase (18:1(11Z)/18:1(9Z)/16:0), encoded by EROM_040280-t26_1-p1.
- 1,2-Diacyl-sn-glycerol (1-(11Z)-octadecenoyl,2-(9Z)-octadecenoyl, 18:1(11Z)/18:1(9Z)) + H2O → H+ + 1-monoacylglycerol (18:1(11Z)) + Octadecenoate (18:1(9Z)) in the cytosol. 1,2-diacyl-sn-glycerol acylhydrolase (18:1(11Z)/18:1(9Z)), encoded by EROM_040280-t26_1-p1.
- 1,2-Diacyl-sn-glycerol (1-(9Z)-octadecenoyl,2-(11Z)-octadecenoyl, 18:1(9Z)/18:1(11Z)) + Octadecanoyl-coa → CoA + Triacylglycerol (18:1(9Z)/18:1(11Z)/18:0) in the cytosol. Acyl-CoA: diacylglycerol acyltransferase (18:0), encoded by EROM_100180-t26_1-p1.
- H2O + Triacylglycerol (18:1(9Z)/18:1(11Z)/18:0) → 1,2-Diacyl-sn-glycerol (1-(9Z)-octadecenoyl,2-(11Z)-octadecenoyl, 18:1(9Z)/18:1(11Z)) + H+ + Octadecanoate (n-C18:0) in the cytosol. Triacylglycerol acylhydrolase (18:1(9Z)/18:1(11Z)/18:0), encoded by EROM_040280-t26_1-p1.
- 1,2-Diacyl-sn-glycerol (1-(9Z)-octadecenoyl,2-(11Z)-octadecenoyl, 18:1(9Z)/18:1(11Z)) + Coniferonyl-coa → CoA + Triacylglycerol (18:1(9Z)/18:1(11Z)/18:4(5Z,9Z,12Z,15Z)) in the cytosol. Acyl-CoA: diacylglycerol acyltransferase (18:4(5Z,9Z,12Z,15Z)), encoded by EROM_100180-t26_1-p1.
- H2O + Triacylglycerol (18:1(9Z)/18:1(11Z)/18:4(5Z,9Z,12Z,15Z)) → 1,2-Diacyl-sn-glycerol (1-(9Z)-octadecenoyl,2-(11Z)-octadecenoyl, 18:1(9Z)/18:1(11Z)) + Coniferonic acid (18:4(5Z,9Z,12Z,15Z)) in the cytosol. Triacylglycerol acylhydrolase (18:1(9Z)/18:1(11Z)/18:4(5Z,9Z,12Z,15Z)), encoded by EROM_040280-t26_1-p1.
- 1,2-Diacyl-sn-glycerol (1-(9Z)-octadecenoyl,2-(11Z)-octadecenoyl, 18:1(9Z)/18:1(11Z)) + (9Z)-octadecenoyl-coa → CoA + Triacylglycerol (18:1(9Z)/18:1(11Z)/18:1(9Z)) in the cytosol. Acyl-CoA: diacylglycerol acyltransferase (18:1(9Z)), encoded by EROM_100180-t26_1-p1.
- H2O + Triacylglycerol (18:1(9Z)/18:1(11Z)/18:1(9Z)) → 1,2-Diacyl-sn-glycerol (1-(9Z)-octadecenoyl,2-(11Z)-octadecenoyl, 18:1(9Z)/18:1(11Z)) + H+ + Octadecenoate (18:1(9Z)) in the cytosol. Triacylglycerol acylhydrolase (18:1(9Z)/18:1(11Z)/18:1(9Z)), encoded by EROM_040280-t26_1-p1.
- 1,2-Diacyl-sn-glycerol (1-(9Z)-octadecenoyl,2-(11Z)-octadecenoyl, 18:1(9Z)/18:1(11Z)) + Pinolenyl-coa → CoA + Triacylglycerol (18:1(9Z)/18:1(11Z)/18:3(5Z,9Z,12Z)) in the cytosol. Acyl-CoA: diacylglycerol acyltransferase (18:3(5Z,9Z,12Z)), encoded by EROM_100180-t26_1-p1.
- H2O + Triacylglycerol (18:1(9Z)/18:1(11Z)/18:3(5Z,9Z,12Z)) → 1,2-Diacyl-sn-glycerol (1-(9Z)-octadecenoyl,2-(11Z)-octadecenoyl, 18:1(9Z)/18:1(11Z)) + H+ + Pinolenic acid (18:3(5Z,9Z,12Z)) in the cytosol. Triacylglycerol acylhydrolase (18:1(9Z)/18:1(11Z)/18:3(5Z,9Z,12Z)), encoded by EROM_040280-t26_1-p1.
- 1,2-Diacyl-sn-glycerol (1-(9Z)-octadecenoyl,2-(11Z)-octadecenoyl, 18:1(9Z)/18:1(11Z)) + H2O → H+ + 1-monoacylglycerol (18:1(9Z)) + Octadecenoate (n-C18:1) in the cytosol. 1,2-diacyl-sn-glycerol acylhydrolase (18:1(9Z)/18:1(11Z)), encoded by EROM_040280-t26_1-p1.
- 1,2-Diacyl-sn-glycerol (1-(9Z)-octadecenoyl,2-(11Z)-octadecenoyl, 18:1(9Z)/18:1(11Z)) + Palmitoyl-CoA (n-C16:0CoA) → CoA + Triacylglycerol (18:1(9Z)/18:1(11Z)/16:0) in the cytosol. Acyl-CoA: diacylglycerol acyltransferase (16:0), encoded by EROM_100180-t26_1-p1.
- H2O + Triacylglycerol (18:1(9Z)/18:1(11Z)/16:0) → 1,2-Diacyl-sn-glycerol (1-(9Z)-octadecenoyl,2-(11Z)-octadecenoyl, 18:1(9Z)/18:1(11Z)) + H+ + Hexadecanoate (n-C16:0) in the cytosol. Triacylglycerol acylhydrolase (18:1(9Z)/18:1(11Z)/16:0), encoded by EROM_040280-t26_1-p1.
- 1,2-Diacyl-sn-glycerol (1-(9Z)-octadecenoyl,2-(11Z)-octadecenoyl, 18:1(9Z)/18:1(11Z)) + (11Z)-octadecenoyl-coa → CoA + Triacylglycerol (18:1(9Z)/18:1(11Z)/18:1(11Z)) in the cytosol. Acyl-CoA: diacylglycerol acyltransferase (18:1(11Z)), encoded by EROM_100180-t26_1-p1.
- H2O + Triacylglycerol (18:1(9Z)/18:1(11Z)/18:1(11Z)) → 1,2-Diacyl-sn-glycerol (1-(9Z)-octadecenoyl,2-(11Z)-octadecenoyl, 18:1(9Z)/18:1(11Z)) + H+ + Octadecenoate (n-C18:1) in the cytosol. Triacylglycerol acylhydrolase (18:1(9Z)/18:1(11Z)/18:1(11Z)), encoded by EROM_040280-t26_1-p1.
- Glycerol 3-phosphate + (11Z)-octadecenoyl-coa → 1-octadec-11-enoyl-sn-glycerol 3-phosphate + CoA in the cytosol. Glycerol-3-phosphate: acyl-coa acyltransferase (18:1(11Z)), encoded by EROM_100190-t26_1-p1.
- 1,2-Diacyl-sn-glycerol (1-hexadecanoyl,2-(11Z)-octadecenoyl, 16:0/18:1(11Z)) + Coniferonyl-coa → CoA + Triacylglycerol (16:0/18:1(11Z)/18:4(5Z,9Z,12Z,15Z)) in the cytosol. Acyl-CoA: diacylglycerol acyltransferase (18:4(5Z,9Z,12Z,15Z)), encoded by EROM_100180-t26_1-p1.
- H2O + Triacylglycerol (16:0/18:1(11Z)/18:4(5Z,9Z,12Z,15Z)) → 1,2-Diacyl-sn-glycerol (1-hexadecanoyl,2-(11Z)-octadecenoyl, 16:0/18:1(11Z)) + Coniferonic acid (18:4(5Z,9Z,12Z,15Z)) in the cytosol. Triacylglycerol acylhydrolase (16:0/18:1(11Z)/18:4(5Z,9Z,12Z,15Z)), encoded by EROM_040280-t26_1-p1.
- 1,2-Diacyl-sn-glycerol (1-hexadecanoyl,2-(11Z)-octadecenoyl, 16:0/18:1(11Z)) + Palmitoyl-CoA (n-C16:0CoA) → CoA + Triacylglycerol (16:0/18:1(11Z)/16:0) in the cytosol. Acyl-CoA: diacylglycerol acyltransferase (16:0), encoded by EROM_100180-t26_1-p1.
- H2O + Triacylglycerol (16:0/18:1(11Z)/16:0) → 1,2-Diacyl-sn-glycerol (1-hexadecanoyl,2-(11Z)-octadecenoyl, 16:0/18:1(11Z)) + H+ + Hexadecanoate (n-C16:0) in the cytosol. Triacylglycerol acylhydrolase (16:0/18:1(11Z)/16:0), encoded by EROM_040280-t26_1-p1.
- Glycerol 3-phosphate + (9Z)-octadecenoyl-coa → 1-octadec-9-enoyl-sn-glycerol 3-phosphate + CoA in the cytosol. Glycerol-3-phosphate: acyl-coa acyltransferase (18:1(9Z)), encoded by EROM_100190-t26_1-p1.
- H2O + 1,2-di-(9Z)-octadecenoyl-sn-glycerol 3-phosphate → 1,2-Diacyl-sn-glycerol (1,2-di-(9Z)-octadecenoyl, 18:1(9Z)/18:1(9Z)) + Phosphate in the cytosol. Phosphatidate phosphatase (18:1(9Z)/18:1(9Z)), no gene assigned.
- H2O + 1-(11Z)-octadecenoyl,2-(9Z)-octadecenoyl-sn-glycerol 3-phosphate → 1,2-Diacyl-sn-glycerol (1-(11Z)-octadecenoyl,2-(9Z)-octadecenoyl, 18:1(11Z)/18:1(9Z)) + Phosphate in the cytosol. Phosphatidate phosphatase (18:1(11Z)/18:1(9Z)), no gene assigned.
- H2O + 1-(9Z)-octadecenoyl,2-(11Z)-octadecenoyl-sn-glycerol 3-phosphate → 1,2-Diacyl-sn-glycerol (1-(9Z)-octadecenoyl,2-(11Z)-octadecenoyl, 18:1(9Z)/18:1(11Z)) + Phosphate in the cytosol. Phosphatidate phosphatase (18:1(9Z)/18:1(11Z)), no gene assigned.
- H2O + 1-octadecanoyl,2-(9Z)-octadecenoyl-sn-glycerol 3-phosphate → 1,2-Diacyl-sn-glycerol (1-octadecanoyl,2-(9Z)-octadecenoyl, 18:0/18:1(9Z)) + Phosphate in the cytosol. Phosphatidate phosphatase (18:0/18:1(9Z)), no gene assigned.

Genes: EROM_010770-t26_1-p1, EROM_100180-t26_1-p1, EROM_040280-t26_1-p1, EROM_100770-t26_1-p1, EROM_100790-t26_1-p1, EROM_100190-t26_1-p1

Subsystem: Glycerolipid metabolism